Lysine metabolism in Homo sapiens
Subsystem of blankName (saracardoso/Metabolic_Models), a genome-scale metabolic model of Homo sapiens. It holds 37 reactions and 46 genes.

reaction | equation | compartment | EC | gene rule | PMID
MAR04239 | 2-oxoadipate + CoA + NAD+ -> CO2 + glutaryl-CoA + NADH | mitochondria | 1.2.4.2 | DLD and OGDH and DLST | 10676873
Acyl Coenzyme A Dehydrogenase for Glutaryl Coenzyme A, Forming Trans-Delta-2-Glutaryl Coenzyme A | FAD + glutaryl-CoA -> FADH2 + Trans-Delta-2-Glutaryl Coenzyme A | mitochondria | - | - | 16573641, 18348873, 16111821
Acyl Coenzyme A Dehydrogenase for Glutaryl Coenzyme A, Forming 3-Hydroxy-Glutaryl Coenzyme A | H2O + Trans-Delta-2-Glutaryl Coenzyme A -> 3-Hydroxy-Glutaryl Coenzyme A | mitochondria | - | - | 16573641, 18348873, 16111821
Formation of 3-Hydroxy-Glutarate | H2O + 3-Hydroxy-Glutaryl Coenzyme A -> CoA + H+ + 3-Hydroxy-Glutarate | mitochondria | - | - | 16573641, 18348873, 16111821
Formation of Glutaconyl Coenzyme A | FAD + glutaryl-CoA -> FADH2 + Glutaconyl Coenzyme A | mitochondria | - | - | 16573641, 18348873, 16111821, 15922108 Closed in the default model.
Formation of Glutaconic Acid | H2O + Glutaconyl Coenzyme A -> CoA + H+ + Glutaconate | mitochondria | - | - | 16573641, 18348873, 16111821, 15922108 Closed in the default model.
MAR04596 | 2-oxoadipate + glutamate <-> AKG + L-2-aminoadipate | cytosol | 2.6.1.39 | AADAT | 8087205
MAR06979 | AKG + N6,N6,N6-trimethyl-L-lysine + O2 -> 3-hydroxy-N6,N6,N6-trimethyl-L-lysine + CO2 + succinate | cytosol | 1.14.11.8 | TMLHE | -
MAR06980 | 3-hydroxy-N6,N6,N6-trimethyl-L-lysine + H+ -> 4-trimethylammoniobutanal + glycine | cytosol | 2.1.2.1 | SHMT2 | -
MAR06981 | 4-trimethylammoniobutanal + H2O + NAD+ -> gamma-butyrobetaine + 2 H+ + NADH | cytosol | 1.2.1.47 | ALDH9A1 | -
MAR06982 | AKG + gamma-butyrobetaine + O2 -> CO2 + L-carnitine + succinate | cytosol | 1.4.11.1 | BBOX1 | - Closed in the default model.
MAR04599 | 2-oxoadipate + H+ + lipoamide -> CO2 + S-glutaryldihydrolipoamide | mitochondria | 1.2.4.2 | OGDH or DHTKD1 or OGDHL | 10676873 Closed in the default model.
MAR06415 | CoA + S-glutaryldihydrolipoamide -> dihydrolipoamide + glutaryl-CoA | mitochondria | 2.3.1.61 | DLST | 9620315 Closed in the default model.
MAR04740 | 1-piperideine-6-carboxylate + H+ + H2O -> 2-aminoadipate 6-semialdehyde | cytosol | 1.14.17.1 | - | 3443096, 3443096, 7759508, 7759508, 9763470, 3443096, 7759508, 3443096, 9763470, 7759508, 3443096, 9763470, 7759508, 9763470, 3443096, 9763470, 7759508, 3443096, 3443096, 9763470, 7759508, 9763470, 7759508, 3443096, 9763470, 7759508, 3443096, 9763470, 7759508, 9763470 Closed in the default model.
MAR04737 | 2-aminoadipate 6-semialdehyde + H2O + NAD+ -> 2 H+ + L-2-aminoadipate + NADH | cytosol | 1.2.1.31 | ALDH7A1 | 2160277
MAR08017 | H2O + lysine + O2 -> 6-amino-2-oxohexanoate + H+ + H2O2 + NH3 | peroxisome | - | - | -
MAR08018 | 6-amino-2-oxohexanoate -> delta1-piperideine-2-carboxylate + H2O | peroxisome | - | - | -
MAR08019 | delta1-piperideine-2-carboxylate + H+ + NADH -> L-pipecolate + NAD+ | peroxisome | - | - | -
MAR08021 | L-pipecolate + O2 -> 1-piperideine-6-carboxylate + H+ + H2O2 | peroxisome | 1.5.3.1, 1.5.3.7 | PIPOX | - Closed in the default model.
MAR08025 | [protein]-L-lysine + SAM -> H+ + histone-N6-methyl-L-lysine + SAH | nucleus | 2.1.1.43 | (KMT2C and KMT2B) or (KMT2C and KMT2D) or KMT2E or SETD1A or SUV39H1 or DOT1L or EZH2 or EZH1 or NSD2 or KMT5B or ASH1L or KMT2A or KMT5C or SETDB2 or SETD1B or SETDB1 or SETD7 or NSD3 or SUV39H2 or NSD1 or SETMAR or EHMT1 or SETD2 or KMT5A or EHMT2 | -
MAR08026 | histone-N6-methyl-L-lysine + SAM -> [protein]-N6,N6-dimethyl-L-lysine + H+ + SAH | nucleus | 2.1.1.43 | (KMT2C and KMT2B) or (KMT2C and KMT2D) or KMT2E or SETD1A or SUV39H1 or DOT1L or EZH2 or EZH1 or NSD2 or KMT5B or ASH1L or KMT2A or KMT5C or SETDB2 or SETD1B or SETDB1 or SETD7 or NSD3 or SUV39H2 or NSD1 or SETMAR or EHMT1 or SETD2 or KMT5A or EHMT2 | -
MAR08027 | [protein]-N6,N6-dimethyl-L-lysine + SAM -> [protein]-N6,N6,N6-trimethyl-L-lysine + H+ + SAH | nucleus | 2.1.1.43 | (KMT2C and KMT2B) or (KMT2C and KMT2D) or KMT2E or SETD1A or SUV39H1 or DOT1L or EZH2 or EZH1 or NSD2 or KMT5B or ASH1L or KMT2A or KMT5C or SETDB2 or SETD1B or SETDB1 or SETD7 or NSD3 or SUV39H2 or NSD1 or SETMAR or EHMT1 or SETD2 or KMT5A or EHMT2 | -
MAR08029 | [protein]-N6,N6,N6-trimethyl-L-lysine + H2O -> H+ + N6,N6,N6-trimethyl-L-lysine + [protein] | endoplasmic reticulum | 3.4.21.89, 3.4.-.- | SPCS1 and SPCS2 and SPCS3 and SEC11A and SEC11C | -
Hydroxylation of 2-Oxoadipate | 2-oxoadipate + H+ + NADH -> NAD+ + 2-Hydroxyadipic Acid | cytosol | 1.1.1.172 | - | 21962087 Closed in the default model.
Hydrolysis of Acetyl-Lysine | H2O + Acetyl-L-Lysine -> acetate + lysine | cytosol | 3.5.1.17 | - | 21962087 Closed in the default model.
MAR06974 | [protein] + lysine -> [protein]-L-lysine + H2O | cytosol | - | - | -
MAR06975 | [protein]-L-lysine + SAM -> [protein]-N6-methyl-L-lysine + H+ + SAH | cytosol | 2.1.1.43 | (KMT2C and KMT2B) or (KMT2C and KMT2D) or KMT2E or SETD1A or SUV39H1 or DOT1L or NSD2 or KMT5B or ASH1L or KMT2A or KMT5C or SETDB2 or SETD1B or SETDB1 or SETD7 or NSD3 or SUV39H2 or NSD1 or SETMAR or EHMT1 or SETD2 or KMT5A or SMYD3 or EHMT2 | -
MAR06976 | [protein]-N6-methyl-L-lysine + SAM -> [protein]-N6,N6-dimethyl-L-lysine + H+ + SAH | cytosol | 2.1.1.43 | (KMT2C and KMT2B) or (KMT2C and KMT2D) or KMT2E or SETD1A or SUV39H1 or DOT1L or NSD2 or KMT5B or ASH1L or KMT2A or KMT5C or SETDB2 or SETD1B or SETDB1 or SETD7 or NSD3 or SUV39H2 or NSD1 or SETMAR or EHMT1 or SETD2 or KMT5A or SMYD3 or EHMT2 | -
MAR06977 | [protein]-N6,N6-dimethyl-L-lysine + SAM -> [protein]-N6,N6,N6-trimethyl-L-lysine + H+ + SAH | cytosol | 2.1.1.43 | (KMT2C and KMT2B) or (KMT2C and KMT2D) or KMT2E or SETD1A or SUV39H1 or DOT1L or NSD2 or KMT5B or ASH1L or KMT2A or KMT5C or SETDB2 or SETD1B or SETDB1 or SETD7 or NSD3 or SUV39H2 or NSD1 or SETMAR or EHMT1 or SETD2 or KMT5A or SMYD3 or EHMT2 | -
MAR06978 | [protein]-N6,N6,N6-trimethyl-L-lysine + H2O -> [protein] + H+ + N6,N6,N6-trimethyl-L-lysine | cytosol | 3.4.21.89, 3.4.-.- | SPCS1 and SPCS2 and SPCS3 and SEC11A and SEC11C | -
Formation of Homocitrulline | carbamoyl-phosphate + lysine <-> H+ + Pi + Homocitrulline | cytosol | 2.1.3.8 | - | 21962087
Acetylation of Lysine | acetyl-CoA + lysine -> CoA + H+ + Acetyl-L-Lysine | mitochondria | - | - | 21962087 Closed in the default model.
MAR04288 | AKG + H+ + lysine + NADPH -> H2O + NADP+ + saccharopine | mitochondria | 1.5.1.8 | AASS | - Closed in the default model.
MAR04667 | H2O + NAD+ + saccharopine -> 2-aminoadipate 6-semialdehyde + glutamate + H+ + NADH | mitochondria | 1.5.1.9 | AASS or SCCPDH | 235294, 4774398 Closed in the default model.
MAR04739 | 2-aminoadipate 6-semialdehyde + H2O + NAD+ -> 2 H+ + L-2-aminoadipate + NADH | mitochondria | 1.2.1.31 | ALDH7A1 | - Closed in the default model.
MAR04597 | 2-oxoadipate + glutamate -> AKG + L-2-aminoadipate | mitochondria | 2.6.1.39 | AADAT | 8087205 Closed in the default model.
MAR04668 | H2O + NADP+ + saccharopine -> 2-aminoadipate 6-semialdehyde + glutamate + H+ + NADPH | mitochondria | 1.5.1.10 | AASS | 2117549 Closed in the default model.

Genes: DLD, OGDH, DLST, AASS, AADAT, DHTKD1, OGDHL, SCCPDH, ALDH7A1, KMT2C, KMT2B, KMT2D, KMT2E, SETD1A, SUV39H1, DOT1L, NSD2, KMT5B, ASH1L, KMT2A, KMT5C, SETDB2, SETD1B, SETDB1, SETD7, NSD3, SUV39H2, NSD1, SETMAR, EHMT1, SETD2, KMT5A, SMYD3, EHMT2, SPCS1, SPCS2, SPCS3, SEC11A, SEC11C, TMLHE, SHMT2, ALDH9A1, BBOX1, PIPOX, EZH2, EZH1